A KEGG organism pathway
Organism: Xylella fastidiosa Hib4 (Prokaryotes > Bacteria > other Gammaproteobacteria > Xylella)
Derived from the reference map by orthology, which does not show that the pathway is active here.

## Reactions
- 3-Hydroxyanthranilate => Cinnavalininate. 2 3-Hydroxyanthranilate + 4 Oxygen <=> Cinnavalininate + 2 Superoxide + 2 Hydrogen peroxide + 2 H+ (R02670, EC 1.11.1.21). Catalysed by catalase-peroxidase: katG (XFHB_08610).
- 2-Oxoadipate => Glutaryl-CoA. 2-Oxoadipate + CoA + NAD+ <=> Glutaryl-CoA + CO2 + NADH + H+ (R01933, EC 1.2.1.-). Catalysed by dihydrolipoyl dehydrogenase: lpdA (XFHB_04565), lpdA (XFHB_11015); 2-oxoglutarate dehydrogenase E2 component (dihydrolipoamide succinyltransferase): sucB (XFHB_04575).

Name of this pathway: Tryptophan metabolism - Xylella fastidiosa Hib4
KEGG pathway xfh00380
Class: Metabolism > Amino acid metabolism
